Metabolic pathways - Candidatus Ruthia magnifica (Calyptogena magnifica) (part 3 of 5)
KEGG pathway rma01100
Organism: Candidatus Ruthia magnifica (Calyptogena magnifica) (Prokaryotes > Bacteria > other Gammaproteobacteria > Ruthturnera)
Genes are placed on KEGG's reference pathway by orthology. The organism may not use every step.

Proline biosynthesis, glutamate => proline (module M00015, complete in this genome):
Step 1: L-Glutamate <=> L-Glutamyl 5-phosphate. ATP + L-Glutamate <=> ADP + L-Glutamyl 5-phosphate (R00239, EC 2.7.2.11). Catalysed by glutamate 5-kinase: Rmag_0413.
Step 2: L-Glutamyl 5-phosphate <=> L-Glutamate 5-semialdehyde. L-Glutamate 5-semialdehyde + Orthophosphate + NADP+ <=> L-Glutamyl 5-phosphate + NADPH + H+ (R03313, EC 1.2.1.41). Catalysed by glutamate-5-semialdehyde dehydrogenase: Rmag_0133.
Step 3: L-Glutamate 5-semialdehyde <=> (S)-1-Pyrroline-5-carboxylate. L-Glutamate 5-semialdehyde <=> (S)-1-Pyrroline-5-carboxylate + H2O (R03314). Non-enzymatic.
Step 4: (S)-1-Pyrroline-5-carboxylate <=> L-Proline. L-Proline + NADP+ <=> (S)-1-Pyrroline-5-carboxylate + NADPH + H+ (R01251, EC 1.5.1.2). Catalysed by pyrroline-5-carboxylate reductase: Rmag_0116.

Phosphatidylethanolamine (PE) biosynthesis, PA => PS => PE (module M00093, complete in this genome):
Step 1: Phosphatidate <=> CDP-diacylglycerol. CTP + Phosphatidate <=> Diphosphate + CDP-diacylglycerol (R01799, EC 2.7.7.41). Catalysed by phosphatidate cytidylyltransferase: Rmag_0026.
Step 2: CDP-diacylglycerol <=> Phosphatidylserine. CDP-diacylglycerol + L-Serine <=> CMP + Phosphatidylserine (R01800, EC 2.7.8.8). Catalysed by CDP-diacylglycerol---serine O-phosphatidyltransferase: Rmag_0448.
Step 3: Phosphatidylserine <=> Phosphatidylethanolamine. Phosphatidylserine <=> Phosphatidylethanolamine + CO2 (R02055, EC 4.1.1.65). Catalysed by phosphatidylserine decarboxylase: Rmag_0349.

Arginine biosynthesis, ornithine => arginine (module M00844, complete in this genome):
Step 1: Carbamoyl phosphate + L-Ornithine <=> L-Citrulline. Carbamoyl phosphate + L-Ornithine <=> Orthophosphate + L-Citrulline (R01398, EC 2.1.3.3). Catalysed by ornithine carbamoyltransferase: Rmag_0452.
Step 2: L-Citrulline + L-Aspartate <=> N-(L-Arginino)succinate. ATP + L-Citrulline + L-Aspartate <=> AMP + Diphosphate + N-(L-Arginino)succinate (R01954, EC 6.3.4.5). Catalysed by argininosuccinate synthase: Rmag_0151.
Step 3: N-(L-Arginino)succinate <=> L-Arginine + Fumarate. N-(L-Arginino)succinate <=> Fumarate + L-Arginine (R01086, EC 4.3.2.1). Catalysed by argininosuccinate lyase: Rmag_0784.

Glutathione biosynthesis, glutamate => glutathione (module M00118, complete in this genome):
Step 1: L-Glutamate <=> gamma-L-Glutamyl-L-cysteine. ATP + L-Glutamate + L-Cysteine <=> ADP + Orthophosphate + gamma-L-Glutamyl-L-cysteine (R00894, EC 6.3.2.2). Catalysed by glutamate---cysteine ligase: Rmag_1015.
Step 2: gamma-L-Glutamyl-L-cysteine <=> Glutathione. ATP + gamma-L-Glutamyl-L-cysteine + Glycine <=> ADP + Orthophosphate + Glutathione (R00497, EC 6.3.2.3). Catalysed by glutathione synthase: Rmag_0051.

GDP-L-Fuc biosynthesis, GDP-Man => GDP-L-Fuc (module M01016, complete in this genome):
Step 1: GDP-mannose <=> GDP-4-dehydro-6-deoxy-D-mannose. GDP-mannose <=> GDP-4-dehydro-6-deoxy-D-mannose + H2O (R00888, EC 4.2.1.47). Catalysed by GDPmannose 4,6-dehydratase: Rmag_0903.
Step 2: GDP-4-dehydro-6-deoxy-D-mannose <=> GDP-L-fucose. GDP-L-fucose + NADP+ <=> GDP-4-dehydro-6-deoxy-D-mannose + NADPH + H+ (R05692, EC 1.1.1.271). Catalysed by GDP-L-fucose synthase: Rmag_0902.

Tetrahydrofolate biosynthesis, GTP => THF (module M00126, partly present):
Step 1: GTP <=> Formamidopyrimidine nucleoside triphosphate. Reaction R00428 (Rmag_0304), as in step 1 of module M00988.
Step 2: Formamidopyrimidine nucleoside triphosphate <=> 2,5-Diaminopyrimidine nucleoside triphosphate. Reaction R05046 (Rmag_0304), as in step 2 of module M00988.
Step 3: 2,5-Diaminopyrimidine nucleoside triphosphate <=> 2,5-Diamino-6-(5'-triphosphoryl-3',4'-trihydroxy-2'-oxopentyl)-amino-4-oxopyrimidine. Reaction R05048 (Rmag_0304), as in step 3 of module M00988.
Step 4: 2,5-Diamino-6-(5'-triphosphoryl-3',4'-trihydroxy-2'-oxopentyl)-amino-4-oxopyrimidine <=> 7,8-Dihydroneopterin 3'-triphosphate. Reaction R04639 (Rmag_0304), as in step 4 of module M00988.
Step 5: 7,8-Dihydroneopterin 3'-triphosphate <=> Dihydroneopterin phosphate. Reaction R04638. No gene is listed for this step.
Step 6: Dihydroneopterin phosphate <=> 7,8-Dihydroneopterin. Reaction R04621. No gene is listed for this step.
Step 7: 7,8-Dihydroneopterin <=> 6-(Hydroxymethyl)-7,8-dihydropterin. 7,8-Dihydroneopterin <=> Glycolaldehyde + 6-(Hydroxymethyl)-7,8-dihydropterin (R03504, EC 4.1.2.25). Catalysed by 7,8-dihydroneopterin aldolase/epimerase/oxygenase: Rmag_0957.
Step 8: 6-(Hydroxymethyl)-7,8-dihydropterin <=> 6-Hydroxymethyl-7,8-dihydropterin diphosphate. ATP + 6-(Hydroxymethyl)-7,8-dihydropterin <=> AMP + 6-Hydroxymethyl-7,8-dihydropterin diphosphate (R03503, EC 2.7.6.3). Catalysed by 2-amino-4-hydroxy-6-hydroxymethyldihydropteridine diphosphokinase: Rmag_0414, Rmag_0956.
Step 9: From the product of step 7: 6-(Hydroxymethyl)-7,8-dihydropterin <=> Dihydropteroate. 6-(Hydroxymethyl)-7,8-dihydropterin + 4-Aminobenzoate <=> Dihydropteroate + H2O (R03066, EC 2.5.1.15). Catalysed by dihydropteroate synthase: Rmag_0137.
Step 10: From the product of step 8: 6-Hydroxymethyl-7,8-dihydropterin diphosphate <=> Dihydropteroate. 6-Hydroxymethyl-7,8-dihydropterin diphosphate + 4-Aminobenzoate <=> Diphosphate + Dihydropteroate (R03067, EC 2.5.1.15). Catalysed by dihydropteroate synthase: Rmag_0137.
Step 11: Dihydropteroate <=> Dihydrofolate. ATP + Dihydropteroate + L-Glutamate <=> ADP + Orthophosphate + Dihydrofolate (R02237, EC 6.3.2.12, 6.3.2.17). Catalysed by dihydrofolate synthase / folylpolyglutamate synthase: Rmag_0999.
Step 12: Dihydrofolate <=> Tetrahydrofolate. Tetrahydrofolate + NAD+ <=> Dihydrofolate + NADH + H+ (R00936, EC 1.5.1.3). Catalysed by dihydrofolate reductase: Rmag_1019. Alternatively: Tetrahydrofolate + NADP+ <=> Dihydrofolate + NADPH + H+ (R00939, EC 1.5.1.3). Catalysed by dihydrofolate reductase: Rmag_1019.

Reductive pentose phosphate cycle (Calvin cycle) (module M00165, partly present):
Step 1: CO2 + D-Ribulose 1,5-bisphosphate <=> 3-Phospho-D-glycerate. D-Ribulose 1,5-bisphosphate + CO2 + H2O <=> 2 3-Phospho-D-glycerate (R00024, EC 4.1.1.39). Catalysed by ribulose-bisphosphate carboxylase large chain: Rmag_0701.
Step 2: 3-Phospho-D-glycerate <=> 3-Phospho-D-glyceroyl phosphate. Reaction R01512 (Rmag_0065), as in step 3 of module M00002.
Step 3: 3-Phospho-D-glyceroyl phosphate <=> D-Glyceraldehyde 3-phosphate. Reaction R01061 (Rmag_0063), as in step 2 of module M00002.
Step 4: D-Glyceraldehyde 3-phosphate <=> Glycerone phosphate. Reaction R01015 (Rmag_1076), as in step 1 of module M00002.
Step 5: D-Glyceraldehyde 3-phosphate + Glycerone phosphate <=> D-Fructose 1,6-bisphosphate. D-Fructose 1,6-bisphosphate <=> Glycerone phosphate + D-Glyceraldehyde 3-phosphate (R01068, EC 4.1.2.13). Catalysed by fructose-bisphosphate aldolase, class II: Rmag_0067.
Step 6: D-Fructose 1,6-bisphosphate <=> D-Fructose 6-phosphate. Reaction R00762. No gene is listed for this step.
Step 7: D-Fructose 6-phosphate + D-Glyceraldehyde 3-phosphate <=> D-Erythrose 4-phosphate + D-Xylulose 5-phosphate (R01067, EC 2.2.1.1). Catalysed by transketolase: Rmag_0062.
Step 8: D-Erythrose 4-phosphate + Glycerone phosphate <=> Sedoheptulose 1,7-bisphosphate. Sedoheptulose 1,7-bisphosphate <=> Glycerone phosphate + D-Erythrose 4-phosphate (R01829, EC 4.1.2.13). Catalysed by fructose-bisphosphate aldolase, class II: Rmag_0067.
Step 9: From the product of step 7: D-Erythrose 4-phosphate + D-Fructose 6-phosphate <=> Sedoheptulose 7-phosphate + D-Glyceraldehyde 3-phosphate. Reaction R08575. No gene is listed for this step.
Step 10: From the product of step 8: Sedoheptulose 1,7-bisphosphate <=> Sedoheptulose 7-phosphate. Reaction R01845. No gene is listed for this step.
Step 11: Sedoheptulose 7-phosphate + D-Glyceraldehyde 3-phosphate <=> D-Ribose 5-phosphate + D-Xylulose 5-phosphate (R01641, EC 2.2.1.1). Catalysed by transketolase: Rmag_0062.
Step 12: D-Ribose 5-phosphate <=> D-Ribulose 5-phosphate (R01056, EC 5.3.1.6). Catalysed by ribose 5-phosphate isomerase A: Rmag_0227.
Step 13: From the product of step 11: D-Xylulose 5-phosphate <=> D-Ribulose 5-phosphate. D-Ribulose 5-phosphate <=> D-Xylulose 5-phosphate (R01529, EC 5.1.3.1). Catalysed by ribulose-phosphate 3-epimerase: Rmag_1071.
Step 14: D-Ribulose 5-phosphate <=> D-Ribulose 1,5-bisphosphate. ATP + D-Ribulose 5-phosphate <=> ADP + D-Ribulose 1,5-bisphosphate (R01523, EC 2.7.1.19). Catalysed by phosphoribulokinase: Rmag_0004.

Citrate cycle (TCA cycle, Krebs cycle) (module M00009, partly present):
Step 1: Acetyl-CoA + Oxaloacetate <=> Citrate. Reaction R00351 (Rmag_1063), as in step 1 of module M00010.
Step 2: Citrate <=> Isocitrate. Reaction R01325 (Rmag_0992), as in step 2 of module M00010. Then: Reaction R01900 (Rmag_0992), as in step 2 of module M00010. Alternatively: Reaction R01324 (Rmag_0992), as in step 2 of module M00010.
Step 3: Isocitrate <=> 2-Oxoglutarate. Reaction R01899 (Rmag_0423), as in step 3 of module M00010. Then: Reaction R00268 (Rmag_0423), as in step 3 of module M00010. Alternatively: Reaction R00267 (Rmag_0423), as in step 3 of module M00010.
Step 4: 2-Oxoglutarate + Enzyme N6-(lipoyl)lysine => [Dihydrolipoyllysine-residue succinyltransferase] S-succinyldihydrolipoyllysine. Reaction R00621 then R03316 or R01700. No gene is listed for this step.
Step 5: [Dihydrolipoyllysine-residue succinyltransferase] S-succinyldihydrolipoyllysine => Succinyl-CoA + Enzyme N6-(dihydrolipoyl)lysine. Reaction R02570. No gene is listed for this step.
Step 6: Enzyme N6-(dihydrolipoyl)lysine <=> Enzyme N6-(lipoyl)lysine. Enzyme N6-(dihydrolipoyl)lysine + NAD+ <=> Enzyme N6-(lipoyl)lysine + NADH + H+ (R07618, EC 1.8.1.4). Catalysed by dihydrolipoyl dehydrogenase: Rmag_0963.
Step 7: Succinyl-CoA <=> Succinate. ATP + Succinate + CoA <=> ADP + Orthophosphate + Succinyl-CoA (R00405, EC 6.2.1.5). Catalysed by succinyl-CoA synthetase alpha subunit: Rmag_0145; succinyl-CoA synthetase beta subunit: Rmag_0146.
Step 8: Succinate <=> Fumarate. Reaction R02164. No gene is listed for this step.
Step 9: Fumarate <=> (S)-Malate. (S)-Malate <=> Fumarate + H2O (R01082, EC 4.2.1.2). Catalysed by fumarate hydratase, class I: Rmag_0793.
Step 10: (S)-Malate <=> Oxaloacetate. Reaction R00342 or R00361. No gene is listed for this step.

Glycolysis (Embden-Meyerhof pathway), glucose => pyruvate (module M00001, partly present):
Step 1: alpha-D-Glucose <=> alpha-D-Glucose 6-phosphate. Reaction R01786 or R02189 or R09085. No gene is listed for this step.
Step 2: alpha-D-Glucose 6-phosphate <=> D-Fructose 6-phosphate (R13199, EC 5.3.1.9). Catalysed by glucose-6-phosphate isomerase: Rmag_0884.
Step 3: D-Fructose 6-phosphate <=> D-Fructose 1,6-bisphosphate. ATP + D-Fructose 6-phosphate <=> ADP + D-Fructose 1,6-bisphosphate (R00756, EC 2.7.1.11). Catalysed by ATP-dependent phosphofructokinase / diphosphate-dependent phosphofructokinase: Rmag_0094.
Step 4: D-Fructose 1,6-bisphosphate <=> Glycerone phosphate + D-Glyceraldehyde 3-phosphate. Reaction R01068 (Rmag_0067), as in step 5 of module M00165.
Step 5: Glycerone phosphate <=> D-Glyceraldehyde 3-phosphate. Reaction R01015 (Rmag_1076), as in step 1 of module M00002.
Step 6: D-Glyceraldehyde 3-phosphate <=> 3-Phospho-D-glyceroyl phosphate. Reaction R01061 (Rmag_0063), as in step 2 of module M00002.
Step 7: 3-Phospho-D-glyceroyl phosphate <=> 3-Phospho-D-glycerate. Reaction R01512 (Rmag_0065), as in step 3 of module M00002.
Step 8: 3-Phospho-D-glycerate <=> 2-Phospho-D-glycerate. Reaction R01518 (Rmag_1070), as in step 4 of module M00002.
Step 9: 2-Phospho-D-glycerate <=> Phosphoenolpyruvate. Reaction R00658 (Rmag_0351), as in step 5 of module M00002.
Step 10: Phosphoenolpyruvate <=> Pyruvate. Reaction R00200 (Rmag_0066), as in step 6 of module M00002.

Riboflavin biosynthesis, plants and bacteria, GTP => riboflavin/FMN/FAD (module M00125, partly present):
Step 1: GTP <=> 2,5-Diamino-6-(5-phospho-D-ribosylamino)pyrimidin-4(3H)-one. GTP + 4 H2O <=> Formate + 2,5-Diamino-6-(5-phospho-D-ribosylamino)pyrimidin-4(3H)-one + 2 Orthophosphate (R00425, EC 3.5.4.25). Catalysed by 3,4-dihydroxy 2-butanone 4-phosphate synthase / GTP cyclohydrolase II: Rmag_0505.
Step 2: 2,5-Diamino-6-(5-phospho-D-ribosylamino)pyrimidin-4(3H)-one <=> 5-Amino-6-(5'-phosphoribosylamino)uracil. 2,5-Diamino-6-(5-phospho-D-ribosylamino)pyrimidin-4(3H)-one + H2O <=> 5-Amino-6-(5'-phosphoribosylamino)uracil + Ammonia (R03459, EC 3.5.4.26). Catalysed by diaminohydroxyphosphoribosylaminopyrimidine deaminase / 5-amino-6-(5-phosphoribosylamino)uracil reductase: Rmag_0800.
Step 3: 5-Amino-6-(5'-phosphoribosylamino)uracil <=> 5-Amino-6-(5'-phospho-D-ribitylamino)uracil. 5-Amino-6-(5'-phospho-D-ribitylamino)uracil + NADP+ <=> 5-Amino-6-(5'-phosphoribosylamino)uracil + NADPH + H+ (R03458, EC 1.1.1.193). Catalysed by diaminohydroxyphosphoribosylaminopyrimidine deaminase / 5-amino-6-(5-phosphoribosylamino)uracil reductase: Rmag_0800.
Step 4: 5-Amino-6-(5'-phospho-D-ribitylamino)uracil <=> 5-Amino-6-(1-D-ribitylamino)uracil. Reaction R07280. No gene is listed for this step.
Step 5: New starting compound: D-Ribulose 5-phosphate <=> L-3,4-Dihydroxybutan-2-one 4-phosphate. D-Ribulose 5-phosphate <=> L-3,4-Dihydroxybutan-2-one 4-phosphate + Formate (R07281, EC 4.1.99.12). Catalysed by 3,4-dihydroxy 2-butanone 4-phosphate synthase / GTP cyclohydrolase II: Rmag_0505.
Step 6: 5-Amino-6-(1-D-ribitylamino)uracil + L-3,4-Dihydroxybutan-2-one 4-phosphate <=> 6,7-Dimethyl-8-(D-ribityl)lumazine. 5-Amino-6-(1-D-ribitylamino)uracil + L-3,4-Dihydroxybutan-2-one 4-phosphate <=> 6,7-Dimethyl-8-(D-ribityl)lumazine + 2 H2O + Orthophosphate (R04457, EC 2.5.1.78). Catalysed by 6,7-dimethyl-8-ribityllumazine synthase: Rmag_0506.
Step 7: 6,7-Dimethyl-8-(D-ribityl)lumazine <=> Riboflavin. 2 6,7-Dimethyl-8-(D-ribityl)lumazine <=> Riboflavin + 5-Amino-6-(1-D-ribitylamino)uracil (R00066, EC 2.5.1.9). Catalysed by riboflavin synthase: Rmag_0504.
Step 8: Riboflavin <=> FMN. ATP + Riboflavin <=> ADP + FMN (R00549, EC 2.7.1.26). Catalysed by riboflavin kinase / FMN adenylyltransferase: Rmag_0016.
Step 9: FMN <=> FAD. ATP + FMN <=> Diphosphate + FAD (R00161, EC 2.7.7.2). Catalysed by riboflavin kinase / FMN adenylyltransferase: Rmag_0016.

KDO2-lipid A biosynthesis, Raetz pathway, LpxL-LpxM type (module M00060, partly present):
Step 1: UDP-N-acetyl-alpha-D-glucosamine <=> UDP-3-O-(3-hydroxytetradecanoyl)-N-acetylglucosamine. (3R)-3-Hydroxytetradecanoyl-[acyl-carrier protein] + UDP-N-acetyl-alpha-D-glucosamine <=> Acyl-carrier protein + UDP-3-O-(3-hydroxytetradecanoyl)-N-acetylglucosamine (R04567, EC 2.3.1.129). Catalysed by UDP-N-acetylglucosamine acyltransferase: Rmag_0556.
Step 2: UDP-3-O-(3-hydroxytetradecanoyl)-N-acetylglucosamine <=> UDP-3-O-(3-hydroxytetradecanoyl)-D-glucosamine. UDP-3-O-(3-hydroxytetradecanoyl)-N-acetylglucosamine + H2O <=> UDP-3-O-(3-hydroxytetradecanoyl)-D-glucosamine + Acetate (R04587, EC 3.5.1.108). Catalysed by UDP-3-O-[3-hydroxymyristoyl] N-acetylglucosamine deacetylase: Rmag_0444.
Step 3: UDP-3-O-(3-hydroxytetradecanoyl)-D-glucosamine <=> UDP-2,3-bis(3-hydroxytetradecanoyl)glucosamine. UDP-3-O-(3-hydroxytetradecanoyl)-D-glucosamine + (3R)-3-Hydroxytetradecanoyl-[acyl-carrier protein] <=> UDP-2,3-bis(3-hydroxytetradecanoyl)glucosamine + Acyl-carrier protein (R04550, EC 2.3.1.191). Catalysed by UDP-3-O-[3-hydroxymyristoyl] glucosamine N-acyltransferase: Rmag_0554.
Step 4: UDP-2,3-bis(3-hydroxytetradecanoyl)glucosamine <=> Lipid X. UDP-2,3-bis(3-hydroxytetradecanoyl)glucosamine + H2O <=> UMP + Lipid X (R04549, EC 3.6.1.54). Catalysed by UDP-2,3-diacylglucosamine hydrolase: Rmag_0921.
Step 5: UDP-2,3-bis(3-hydroxytetradecanoyl)glucosamine + Lipid X <=> Lipid A disaccharide. UDP-2,3-bis(3-hydroxytetradecanoyl)glucosamine + Lipid X <=> UDP + Lipid A disaccharide (R04606, EC 2.4.1.182). Catalysed by lipid-A-disaccharide synthase: Rmag_0105.
Step 6: Lipid A disaccharide <=> 2,3,2'3'-Tetrakis(3-hydroxytetradecanoyl)-D-glucosaminyl-1,6-beta-D-glucosamine 1,4'-bisphosphate. ATP + Lipid A disaccharide <=> ADP + 2,3,2'3'-Tetrakis(3-hydroxytetradecanoyl)-D-glucosaminyl-1,6-beta-D-glucosamine 1,4'-bisphosphate (R04657, EC 2.7.1.130). Catalysed by tetraacyldisaccharide 4'-kinase: Rmag_0843.
Step 7: 2,3,2'3'-Tetrakis(3-hydroxytetradecanoyl)-D-glucosaminyl-1,6-beta-D-glucosamine 1,4'-bisphosphate <=> 3-Deoxy-D-manno-octulosonyl-lipid IV(A). 2,3,2'3'-Tetrakis(3-hydroxytetradecanoyl)-D-glucosaminyl-1,6-beta-D-glucosamine 1,4'-bisphosphate + CMP-3-deoxy-D-manno-octulosonate <=> 3-Deoxy-D-manno-octulosonyl-lipid IV(A) + CMP (R04658, EC 2.4.99.12). Catalysed by 3-deoxy-D-manno-octulosonic-acid transferase: Rmag_0411.
Step 8: 3-Deoxy-D-manno-octulosonyl-lipid IV(A) <=> KDO2-lipid IVA. 3-Deoxy-D-manno-octulosonyl-lipid IV(A) + CMP-3-deoxy-D-manno-octulosonate <=> KDO2-lipid IVA + CMP (R05074, EC 2.4.99.13). Catalysed by 3-deoxy-D-manno-octulosonic-acid transferase: Rmag_0411.
Step 9: KDO2-lipid IVA <=> Lauroyl-KDO2-lipid IV(A). Reaction R05146. No gene is listed for this step.
Step 10: Lauroyl-KDO2-lipid IV(A) <=> KDO2-lipid A. Reaction R05075. No gene is listed for this step.

C5 isoprenoid biosynthesis, non-mevalonate pathway (module M00096, partly present):
Step 1: D-Glyceraldehyde 3-phosphate + Pyruvate <=> 1-Deoxy-D-xylulose 5-phosphate. Pyruvate + D-Glyceraldehyde 3-phosphate <=> 1-Deoxy-D-xylulose 5-phosphate + CO2 (R05636, EC 2.2.1.7). Catalysed by 1-deoxy-D-xylulose-5-phosphate synthase: Rmag_0386.
Step 2: 1-Deoxy-D-xylulose 5-phosphate <=> 2-C-Methyl-D-erythritol 4-phosphate. 2-C-Methyl-D-erythritol 4-phosphate + NADP+ <=> 1-Deoxy-D-xylulose 5-phosphate + NADPH + H+ (R05688, EC 1.1.1.267). Catalysed by 1-deoxy-D-xylulose-5-phosphate reductoisomerase: Rmag_0025.
Step 3: 2-C-Methyl-D-erythritol 4-phosphate <=> 4-(Cytidine 5'-diphospho)-2-C-methyl-D-erythritol. 2-C-Methyl-D-erythritol 4-phosphate + CTP <=> 4-(Cytidine 5'-diphospho)-2-C-methyl-D-erythritol + Diphosphate (R05633, EC 2.7.7.60). Catalysed by 2-C-methyl-D-erythritol 4-phosphate cytidylyltransferase: Rmag_0755.
Step 4: 4-(Cytidine 5'-diphospho)-2-C-methyl-D-erythritol <=> 2-Phospho-4-(cytidine 5'-diphospho)-2-C-methyl-D-erythritol. 4-(Cytidine 5'-diphospho)-2-C-methyl-D-erythritol + ATP <=> 2-Phospho-4-(cytidine 5'-diphospho)-2-C-methyl-D-erythritol + ADP (R05634, EC 2.7.1.148). Catalysed by 4-diphosphocytidyl-2-C-methyl-D-erythritol kinase: Rmag_0110.
Step 5: 2-Phospho-4-(cytidine 5'-diphospho)-2-C-methyl-D-erythritol <=> 2-C-Methyl-D-erythritol 2,4-cyclodiphosphate. 2-Phospho-4-(cytidine 5'-diphospho)-2-C-methyl-D-erythritol <=> 2-C-Methyl-D-erythritol 2,4-cyclodiphosphate + CMP (R05637, EC 4.6.1.12). Catalysed by 2-C-methyl-D-erythritol 2,4-cyclodiphosphate synthase: Rmag_0756.
Step 6: 2-C-Methyl-D-erythritol 2,4-cyclodiphosphate <=> 1-Hydroxy-2-methyl-2-butenyl 4-diphosphate. 2-C-Methyl-D-erythritol 2,4-cyclodiphosphate + 2 Reduced ferredoxin <=> 1-Hydroxy-2-methyl-2-butenyl 4-diphosphate + H2O + 2 Oxidized ferredoxin (R08689, EC 1.17.7.1). Catalysed by (E)-4-hydroxy-3-methylbut-2-enyl-diphosphate synthase: Rmag_0384. Alternatively: 1-Hydroxy-2-methyl-2-butenyl 4-diphosphate + H2O + Oxidized flavodoxin <=> 2-C-Methyl-D-erythritol 2,4-cyclodiphosphate + Reduced flavodoxin (R10859, EC 1.17.7.3). Catalysed by (E)-4-hydroxy-3-methylbut-2-enyl-diphosphate synthase: Rmag_0384.
Step 7: 1-Hydroxy-2-methyl-2-butenyl 4-diphosphate <=> Isopentenyl diphosphate. 1-Hydroxy-2-methyl-2-butenyl 4-diphosphate + 2 Reduced ferredoxin + 2 H+ <=> Isopentenyl diphosphate + 2 Oxidized ferredoxin + H2O (R05884, EC 1.17.7.4). Catalysed by 4-hydroxy-3-methylbut-2-en-1-yl diphosphate reductase: Rmag_1023.
Step 8: Isopentenyl diphosphate <=> Dimethylallyl diphosphate. Reaction R01123. No gene is listed for this step.

Photorespiration (module M00532, partly present):
Step 1: D-Ribulose 1,5-bisphosphate <=> 2-Phosphoglycolate + 3-Phospho-D-glycerate. D-Ribulose 1,5-bisphosphate + Oxygen <=> 3-Phospho-D-glycerate + 2-Phosphoglycolate (R03140, EC 4.1.1.39). Catalysed by ribulose-bisphosphate carboxylase large chain: Rmag_0701.
Step 2: 2-Phosphoglycolate <=> Glycolate. 2-Phosphoglycolate + H2O <=> Glycolate + Orthophosphate (R01334, EC 3.1.3.18). Catalysed by phosphoglycolate phosphatase: Rmag_0117.
Step 3: Glycolate + Oxygen <=> Glyoxylate + Hydrogen peroxide (R00475, EC 1.1.3.15). Catalysed by glycolate dehydrogenase FAD-linked subunit: Rmag_0313; glycolate dehydrogenase FAD-binding subunit: Rmag_0314; glycolate dehydrogenase iron-sulfur subunit: Rmag_0315.
Step 4: Hydrogen peroxide => Oxygen. Reaction R00009. No gene is listed for this step.
Step 5: From the product of step 3: Glyoxylate + L-Glutamate <=> 2-Oxoglutarate + Glycine. Glycine + 2-Oxoglutarate <=> Glyoxylate + L-Glutamate (R00372, EC 2.6.1.44). Catalysed by alanine-glyoxylate transaminase / serine-glyoxylate transaminase / serine-pyruvate transaminase: Rmag_0312.
  Alternative to step 5: Glyoxylate <=> Glycine. L-Alanine + Glyoxylate <=> Pyruvate + Glycine (R00369, EC 2.6.1.44). Catalysed by alanine-glyoxylate transaminase / serine-glyoxylate transaminase / serine-pyruvate transaminase: Rmag_0312.
Step 6: Glycine <=> L-Serine. 5,10-Methylenetetrahydrofolate + Glycine + H2O <=> Tetrahydrofolate + L-Serine (R00945, EC 2.1.2.1). Catalysed by glycine hydroxymethyltransferase: Rmag_0632.
Step 7: L-Serine + Glyoxylate <=> Hydroxypyruvate + Glycine (R00588, EC 2.6.1.45). Catalysed by alanine-glyoxylate transaminase / serine-glyoxylate transaminase / serine-pyruvate transaminase: Rmag_0312.
Step 8: Hydroxypyruvate <=> D-Glycerate. Reaction R01388 or R01392. No gene is listed for this step.
Step 9: D-Glycerate <=> 3-Phospho-D-glycerate. Reaction R01514. No gene is listed for this step.
Step 10: From the product of step 7: Glycine <=> Ammonia. Reaction R01221 (Rmag_0821, Rmag_0963, Rmag_0924, Rmag_0923), as in step 4 of module M00621.

De novo pyrimidine biosynthesis, glutamine (+ PRPP) => UMP (module M00051, partly present):
Step 1: L-Glutamine <=> Carbamoyl phosphate. 2 ATP + L-Glutamine + HCO3- + H2O <=> 2 ADP + Orthophosphate + L-Glutamate + Carbamoyl phosphate (R00575, EC 6.3.5.5). Catalysed by carbamoyl-phosphate synthase large subunit: Rmag_0875; carbamoyl-phosphate synthase small subunit: Rmag_0877.
Step 2: Carbamoyl phosphate <=> N-Carbamoyl-L-aspartate. Carbamoyl phosphate + L-Aspartate <=> Orthophosphate + N-Carbamoyl-L-aspartate (R01397, EC 2.1.3.2). Catalysed by aspartate carbamoyltransferase catalytic subunit: Rmag_0045.
Step 3: N-Carbamoyl-L-aspartate <=> (S)-Dihydroorotate. (S)-Dihydroorotate + H2O <=> N-Carbamoyl-L-aspartate (R01993, EC 3.5.2.3). Catalysed by dihydroorotase: Rmag_0015.
Step 4: (S)-Dihydroorotate <=> Orotate. (S)-Dihydroorotate + NAD+ <=> Orotate + H+ + NADH (R01869, EC 1.3.1.14). Catalysed by dihydroorotate dehydrogenase electron transfer subunit: Rmag_0233; dihydroorotate dehydrogenase (NAD+) catalytic subunit: Rmag_0006.
Step 5: Orotate + 5-Phospho-alpha-D-ribose 1-diphosphate <=> Orotidine 5'-phosphate. Orotidine 5'-phosphate + Diphosphate <=> Orotate + 5-Phospho-alpha-D-ribose 1-diphosphate (R01870, EC 2.4.2.10). Catalysed by orotate phosphoribosyltransferase: Rmag_0995.
Step 6: Orotidine 5'-phosphate <=> UMP. Orotidine 5'-phosphate <=> UMP + CO2 (R00965, EC 4.1.1.23). Catalysed by orotidine-5'-phosphate decarboxylase: Rmag_0432.

Ubiquinone biosynthesis, prokaryotes, chorismate (+ polyprenyl-PP) => ubiquinol (module M00117, partly present):
Step 1: Chorismate <=> 4-Hydroxybenzoate. 4-Hydroxybenzoate + Pyruvate <=> Chorismate (R01302, EC 4.1.3.40). Catalysed by chorismate lyase: Rmag_0929.
Step 2: 4-Hydroxybenzoate + all-trans-Polyprenyl diphosphate <=> 4-Hydroxy-3-polyprenylbenzoate. all-trans-Polyprenyl diphosphate + 4-Hydroxybenzoate <=> 4-Hydroxy-3-polyprenylbenzoate + Diphosphate (R05000, EC 2.5.1.39). Catalysed by 4-hydroxybenzoate polyprenyltransferase: Rmag_0073.
Step 3: 4-Hydroxy-3-polyprenylbenzoate <=> 2-Polyprenylphenol. Reaction R04985. No gene is listed for this step.
Step 4: 2-Polyprenylphenol <=> 2-Polyprenyl-6-hydroxyphenol. 2-Polyprenylphenol + NADPH + H+ + Oxygen <=> 2-Polyprenyl-6-hydroxyphenol + NADP+ + H2O (R08768, EC 1.14.13.240). Catalysed by 2-polyprenylphenol 6-hydroxylase: Rmag_0972.
Step 5: 2-Polyprenyl-6-hydroxyphenol <=> 2-Polyprenyl-6-methoxyphenol. 2-Polyprenyl-6-hydroxyphenol + S-Adenosyl-L-methionine <=> 2-Polyprenyl-6-methoxyphenol + S-Adenosyl-L-homocysteine (R08769, EC 2.1.1.222). Catalysed by 2-polyprenyl-6-hydroxyphenyl methylase / 3-demethylubiquinone-9 3-methyltransferase: Rmag_0608.
Step 6: 2-Polyprenyl-6-methoxyphenol <=> 2-Methoxy-6-all-trans-polyprenyl-1,4-benzoquinol. Reaction R12658. No gene is listed for this step.
Step 7: 2-Methoxy-6-all-trans-polyprenyl-1,4-benzoquinol <=> 5-Methoxy-2-methyl-3-(all-trans-polyprenyl)benzene-1,4-diol. S-Adenosyl-L-methionine + 2-Methoxy-6-all-trans-polyprenyl-1,4-benzoquinol <=> S-Adenosyl-L-homocysteine + 5-Methoxy-2-methyl-3-(all-trans-polyprenyl)benzene-1,4-diol (R09737, EC 2.1.1.201). Catalysed by demethylmenaquinone methyltransferase / 2-methoxy-6-polyprenyl-1,4-benzoquinol methylase: Rmag_1064.
Step 8: 5-Methoxy-2-methyl-3-(all-trans-polyprenyl)benzene-1,4-diol <=> 3-Demethylubiquinol. Reaction R12067. No gene is listed for this step.
Step 9: 3-Demethylubiquinol <=> Ubiquinol. S-Adenosyl-L-methionine + 3-Demethylubiquinol <=> S-Adenosyl-L-homocysteine + Ubiquinol (R12657, EC 2.1.1.64). Catalysed by 2-polyprenyl-6-hydroxyphenyl methylase / 3-demethylubiquinone-9 3-methyltransferase: Rmag_0608.

Methionine biosynthesis, aspartate => homoserine => methionine (module M00017, partly present):
Step 1: L-Aspartate <=> 4-Phospho-L-aspartate. Reaction R00480 (Rmag_0585), as in step 1 of module M00016.
Step 2: 4-Phospho-L-aspartate <=> L-Aspartate 4-semialdehyde. Reaction R02291 (Rmag_0951), as in step 2 of module M00016.
Step 3: L-Aspartate 4-semialdehyde <=> L-Homoserine. L-Homoserine + NAD+ <=> L-Aspartate 4-semialdehyde + NADH + H+ (R01773, EC 1.1.1.3). Catalysed by homoserine dehydrogenase: Rmag_0769. Alternatively: L-Homoserine + NADP+ <=> L-Aspartate 4-semialdehyde + NADPH + H+ (R01775, EC 1.1.1.3). Catalysed by homoserine dehydrogenase: Rmag_0769.
Step 4: L-Homoserine <=> O-Succinyl-L-homoserine. Succinyl-CoA + L-Homoserine <=> CoA + O-Succinyl-L-homoserine (R01777, EC 2.3.1.46). Catalysed by homoserine O-succinyltransferase/O-acetyltransferase: Rmag_0018.
Step 5: O-Succinyl-L-homoserine <=> L-Cystathionine. Reaction R03260. No gene is listed for this step.
Step 6: From the product of step 3: L-Homoserine <=> O-Phospho-L-homoserine. Reaction R01771. No gene is listed for this step.
Step 7: O-Phospho-L-homoserine <=> L-Cystathionine. Reaction R13363. No gene is listed for this step.
Step 8: L-Cystathionine <=> L-Homocysteine. Reaction R01286. No gene is listed for this step.
Step 9: L-Homocysteine <=> L-Methionine. 5-Methyltetrahydropteroyltri-L-glutamate + L-Homocysteine <=> Tetrahydropteroyltri-L-glutamate + L-Methionine (R04405, EC 2.1.1.14). Catalysed by 5-methyltetrahydropteroyltriglutamate--homocysteine methyltransferase: Rmag_0985.

Pyridoxal phosphate biosynthesis, erythrose-4P => pyridoxal-P (module M00124, partly present):
Step 1: D-Erythrose 4-phosphate <=> 4-Phospho-D-erythronate. Reaction R01825. No gene is listed for this step.
Step 2: 4-Phospho-D-erythronate <=> 2-Oxo-3-hydroxy-4-phosphobutanoate. 4-Phospho-D-erythronate + NAD+ <=> 2-Oxo-3-hydroxy-4-phosphobutanoate + NADH + H+ (R04210, EC 1.1.1.290). Catalysed by erythronate-4-phosphate dehydrogenase: Rmag_0684.
Step 3: 2-Oxo-3-hydroxy-4-phosphobutanoate <=> O-Phospho-4-hydroxy-L-threonine. O-Phospho-4-hydroxy-L-threonine + 2-Oxoglutarate <=> 2-Oxo-3-hydroxy-4-phosphobutanoate + L-Glutamate (R05085, EC 2.6.1.52). Catalysed by phosphoserine aminotransferase: Rmag_0628.
Step 4: O-Phospho-4-hydroxy-L-threonine <=> 2-Amino-3-oxo-4-phosphonooxybutyrate. O-Phospho-4-hydroxy-L-threonine + NAD+ <=> 2-Amino-3-oxo-4-phosphonooxybutyrate + NADH + H+ (R05681, EC 1.1.1.262). Catalysed by 4-hydroxythreonine-4-phosphate dehydrogenase: Rmag_0546.
Step 5: 2-Amino-3-oxo-4-phosphonooxybutyrate <=> 3-Amino-2-oxopropyl phosphate. 2-Amino-3-oxo-4-phosphonooxybutyrate <=> 3-Amino-2-oxopropyl phosphate + CO2 (R07406, EC 1.1.1.262). Catalysed by 4-hydroxythreonine-4-phosphate dehydrogenase: Rmag_0546.
